Path2Models BMID000000141695: Carbon fixation in photosynthetic organisms
Organism: Rickettsia rickettsii str. Hino
8 reactions and 5 genes.
The model assigns no subsystems; reactions are grouped by the KEGG pathway of their KEGG reaction, so a group may be only a fragment of its pathway. Arrows are two-way because the pipeline did not curate directions.

reaction | equation | compartment | EC | gene rule | PMID
D-ribose-5-phosphate aldose-ketose-isomerase | D-ribulose 5-phosphate(2-) <=> D-ribose 5-phosphate | intracellular | 5.3.1.20, 5.3.1.6 | RPJ_02255 | -
L-Aspartate:2-oxoglutarate aminotransferase | oxaloacetate + L-glutamate <=> 2-oxoglutarate + L-aspartate(1-) | intracellular | 2.6.1.1 | RPJ_00690 | -
L-Alanine:2-oxoglutarate aminotransferase | pyruvate + L-glutamate <=> 2-oxoglutarate + L-alanine zwitterion | intracellular | 2.6.1.2 | RPJ_00690 | -
(S)-malate:NADP+ oxidoreductase | H(+) + oxaloacetate + NADPH <=> NADP(+) + (S)-malate | intracellular | 1.1.1.299, 1.1.1.82 | RPJ_02910 | -
(S)-malate:NAD+ oxidoreductase | H(+) + NADH(2-) + oxaloacetate <=> NAD(+) + (S)-malate | intracellular | 1.1.1.299, 1.1.1.37, 1.1.1.38 | RPJ_02910 | -
(S)-Malate:NADP+ oxidoreductase(oxaloacetate-decarboxylating) | CO(2) + pyruvate + NADPH <=> NADP(+) + (S)-malate | intracellular | 1.1.1.38, 1.1.1.39, 1.1.1.40, 4.1.1.3 | RPJ_02840 | -
(S)-malate:NAD+ oxidoreductase (decarboxylating) | NAD(+) + (S)-malate <=> NADH(2-) + CO(2) + pyruvate | intracellular | 1.1.1.38, 1.1.1.39, 1.1.1.40, 4.1.1.3 | RPJ_02840 | -
ATP:pyruvate,phosphate phosphotransferase | pyruvate + ATP + phosphate <=> H(+) + diphosphate(3-) + AMP + phosphoenolpyruvate | intracellular | 2.7.9.1 | RPJ_03790 | -